Thiamine metabolism in Fusobacterium nucleatum subsp. nucleatum ATCC 23726
Subsystem of 525283.9 (emmamglass/PATHGENN), a genome-scale metabolic model of Fusobacterium nucleatum subsp. nucleatum ATCC 23726. It holds 7 reactions and 8 genes.
The model file names no subsystems; reactions are grouped by the subsystem or pathway that their identifiers have in BiGG, VMH, KEGG or MetaCyc, so a group may be only a fragment of its pathway.
Gene identifiers with a prefix, such as fnu:FN1464, appear to be sequence matches in KEGG and can belong to other species.

1. 1-Deoxy-D-Xylulose-5-Phosphate Synthase, EC 2.2.1.7
   Pyruvate + H+ + Glyceraldehyde3-phosphate => CO2 + 1-deoxy-D-xylulose5-phosphate  (cytosol)
   Genes: fnu:FN1464 or fnu:FN1208

2. Hydroxymethylpyrimidine Kinase (Phosphorylating), EC 2.7.1.49
   Toxopyrimidine + ATP <=> ADP + H+ + 4-Amino-5-phosphomethyl-2-methylpyrimidine  (cytosol)
   Genes: fnu:FN1759

3. Hydroxymethylpyrimidine Phosphokinase, EC 2.7.4.7
   4-Amino-5-phosphomethyl-2-methylpyrimidine + ATP <=> ADP + 4-Amino-2-methyl-5-diphosphomethylpyrimidine  (cytosol)
   Genes: fnu:FN1759

4. Tmp-Ppase, EC 2.5.1.3
   4-Methyl-5--2-phosphoethyl-thiazole + 4-Amino-2-methyl-5-diphosphomethylpyrimidine + H+ <=> Thiamine phosphate + PPi  (cytosol)
   Genes: fnu:FN1758 or fnu:FN1752

5. Rxnqt-4191.D, EC 3.1.3.-, 3.1.3.100, 3.1.3.2
   H2O + Thiamine phosphate => Phosphate + H+ + Thiamin  (cytosol)
   Genes: fnu:FN0679 or psuu:Psuf_007680

6. Thiamine Pyrophosphokinase, EC 2.7.6.2
   Thiamin + ATP <=> AMP + TPP + H+  (cytosol)
   Genes: fnu:FN0890

7. Thiamin Diphosphate Phosphohydrolase, EC 3.6.1.15
   H2O + TPP <=> Phosphate + H+ + Thiamine phosphate  (cytosol)
   Genes: fnu:FN0679 or psuu:Psuf_007680

Genes: fnu:FN0890, fnu:FN1464, fnu:FN1208, fnu:FN1758, fnu:FN1752, fnu:FN0679, psuu:Psuf_007680, fnu:FN1759